AGORA2 Pseudomonas putida KT2440: Respiration
Organism: Pseudomonas putida KT2440
21 reactions and 17 genes.
Reactions are grouped by the subsystem they have in other AGORA2 strains.

1. ATP synthase (four protons for one ATP), periplasmatic (ATPS4pp)
   ADP [cytoplasm] + 4 H+ [periplasm] + phosphate [cytoplasm] => ATP [cytoplasm] + H2O [cytoplasm] + 3 H+ [cytoplasm]

2. cytochrome-c oxidase (2 protons) (CYO1b), EC 1.9.3.1
   2 Ferrocytochrome C + 2 H+ + 0.5 O2 => 2 Ferricytochrome c + H2O  (cytoplasm)
   Genes: PP_0103 or PP_4253 or PP_4258 or PP_0104 or PP_4257 or PP_4252 or PP_4251 or PP_4256 or PP_4250 or PP_4255 or PP_0106

3. cytochrome-c oxidase (H+/e- = 2), periplasmatic (CYOO3pp)
   2 Ferrocytochrome C [cytoplasm] + 6 H+ [cytoplasm] + 0.5 O2 [cytoplasm] => 2 Ferricytochrome c [cytoplasm] + H2O [cytoplasm] + 4 H+ [periplasm]

4. cytochrome oxidase bd (ubiquinol-8: 2 protons), periplasmatic (CYTBDpp)
   2 H+ [cytoplasm] + 0.5 O2 [cytoplasm] + Ubiquinol-8 [cytoplasm] => H2O [cytoplasm] + 2 H+ [periplasm] + Ubiquinone-8 [cytoplasm]

5. formate dehydrogenase (quinone-8: 2 protons), periplasmatic (FDH2pp)
   Formate [cytoplasm] + 3 H+ [cytoplasm] + Ubiquinone-8 [cytoplasm] => CO2 [cytoplasm] + 2 H+ [periplasm] + Ubiquinol-8 [cytoplasm]

6. FMNH2-dependent monooxygenase (FDMO), EC 1.14.14.5
   Reduced FMN + Isethionic acid + O2 => FMN + glycolaldehyde + H2O + H+ + Sulfite  (cytoplasm)
   Genes: PP_3219 or PP_0238

7. FMNH2-dependent monooxygenase (methanesulfonate) (FDMO2), EC 1.14.14.34, 1.14.14.5, 1.14.14.
   Reduced FMN + methanesulfonate + O2 => formaldehyde + FMN + H2O + H+ + Sulfite  (cytoplasm)
   Genes: PP_0238 or PP_3219

8. FMNH2-dependent monooxygenase (ethanesulfonate) (FDMO3)
   ethanesulfonate + Reduced FMN + O2 => Acetaldehyde + FMN + H2O + H+ + Sulfite  (cytoplasm)
   Genes: PP_0238 or PP_3219

9. FMNH2-dependent monooxygenase (butanesulfonate) (FDMO4), EC 1.14.14.5
   butanesulfonate + Reduced FMN + O2 => Butanal + FMN + H2O + H+ + Sulfite  (cytoplasm)
   Genes: PP_0238 or PP_3219

10. FMN-dependent monooxygenase (hexanesulfonate) (FDMO5)
   Reduced FMN + hexanesulfonate + O2 => FMN + H2O + H+ + hexanal + Sulfite  (cytoplasm)
   Genes: PP_3219 or PP_0238

11. FMNH2-dependent monooxygenase (sulfoacetate) (FDMO6)
   Reduced FMN + O2 + sulfoacetate => FMN + glyoxylate + H2O + H+ + Sulfite  (cytoplasm)
   Genes: PP_3219 or PP_0238

12. ferredoxin oxidoreductase (FRDOr), EC 1.18.1.2
   Reduced ferredoxin + NADP+ <=> Oxidized ferredoxin + H+ + NADPH  (cytoplasm)
   Genes: PP_4646 or PP_1638

13. hydrogenase (ubiquinone-8: 2 protons), periplasmatic (HYD1pp)
   Hydrogen [cytoplasm] + 2 H+ [cytoplasm] + Ubiquinone-8 [cytoplasm] => 2 H+ [periplasm] + Ubiquinol-8 [cytoplasm]

14. NADH dehydrogenase (ubiquinone-8 ) (NADH5), EC 1.6.5.3
   H+ + NADH + Ubiquinone-8 => NAD+ + Ubiquinol-8  (cytoplasm)
   Genes: PP_0626 or PP_2867

15. NADH dehydrogenase (ubiquinone-8 & 3.5 protons), periplasmatic (NADH6pp)
   4.5 H+ [cytoplasm] + NADH [cytoplasm] + Ubiquinone-8 [cytoplasm] => 3.5 H+ [periplasm] + NAD+ [cytoplasm] + Ubiquinol-8 [cytoplasm]

16. NADH dehydrogenase (demethylmenaquinone-8 & 0 protons) (NADH9), EC 1.6.5.3
   2-Demethylmenaquinone 8 + H+ + NADH => 2-Demethylmenaquinol 8 + NAD+  (cytoplasm)
   Genes: PP_0626 or PP_2867

17. Nitrate reductase (Ubiquinol-8), periplasmatic (NO3R1pp)
   2 H+ [cytoplasm] + Nitrate [cytoplasm] + Ubiquinol-8 [cytoplasm] => H2O [cytoplasm] + 2 H+ [periplasm] + Nitrite [cytoplasm] + Ubiquinone-8 [cytoplasm]

18. Cytochrome oxidase, proton pump (Menaquinol), periplasmatic (CYOmqpp)
   4 H+ [cytoplasm] + Menaquinol 8 [cytoplasm] + 0.5 O2 [cytoplasm] => H2O [cytoplasm] + 4 H+ [periplasm] + Menaquinone 8 [cytoplasm]

19. NADH dehydrogenase (menaquinone-8 & 0 protons) (NADH10), EC 1.6.5.3
   H+ + Menaquinone 8 + NADH => Menaquinol 8 + NAD+  (cytoplasm)
   Genes: PP_2867 or PP_0626

20. cytochrome oxidase bd (menaquinol-8: 2 protons), periplasmatic (CYTBD2pp)
   2 H+ [cytoplasm] + Menaquinol 8 [cytoplasm] + 0.5 O2 [cytoplasm] => H2O [cytoplasm] + 2 H+ [periplasm] + Menaquinone 8 [cytoplasm]

21. Nitrate reductase (Menaquinol-8), periplasmatic (NO3R2pp)
   2 H+ [cytoplasm] + Menaquinol 8 [cytoplasm] + Nitrate [cytoplasm] => H2O [cytoplasm] + 2 H+ [periplasm] + Menaquinone 8 [cytoplasm] + Nitrite [cytoplasm]